Lachnobacterium_bovis_NK4B19_[LacbovNK4B19_FD]-draft (thh32/MiMiC2): pyridine nucleotide cycling (plants)
Organism: Lachnobacterium bovis NK4B19
4 reactions and 2 genes.

1. NAD+ phosphohydrolase (rxn00076_c0), EC 3.6.1.22
   H2O + NAD => 2 H+ + AMP + Nicotinamide ribonucleotide  (cytosol)
   Genes: scaffold00004_100292_101149

2. deamido-NAD+:ammonia ligase (AMP-forming) (rxn00138_c0), EC 6.3.5.1
   ATP + NH3 + Deamido-NAD => PPi + 2 H+ + NAD + AMP  (cytosol)
   Genes: scaffold00026_27778_25928

3. Deamido-NAD+:L-glutamine amido-ligase (AMP-forming) (rxn00190_c0), EC 6.3.5.1
   H2O + ATP + L-Glutamine + Deamido-NAD => PPi + 2 H+ + NAD + L-Glutamate + AMP  (cytosol)
   Genes: scaffold00026_27778_25928

4. Deamino-NAD+ nucleotidohydrolase (rxn02154_c0), EC 3.6.1.22
   H2O + Deamido-NAD => 2 H+ + AMP + Nicotinate ribonucleotide  (cytosol)
   Genes: scaffold00004_100292_101149